One subsystem of AGORA2 Acinetobacter baumannii TCDC AB0715, a genome-scale metabolic model of Acinetobacter baumannii TCDC AB0715, version 2.01: 13 reactions and 14 genes.

1. 4-amino-5-hydroxymethyl-2-methylpyrimidine synthetase
   5-amino-1-(5-phospho-D-ribosyl)imidazole + H2O → 4-Amino-5-hydroxymethyl-2-methylpyrimidine + glycolaldehyde + 0.5 O2 + phosphate  (cytosol)
   Genes: Acinetobacter_baumannii_TCDC_AB0715__.RAST.CDS.328
   MetaNetX MNXR80464

2. hydroxymethylpyrimidine kinase (ATP), EC 2.7.1.49
   4-Amino-5-hydroxymethyl-2-methylpyrimidine + ATP → 4-Amino-2-methyl-5-phosphomethylpyrimidine + ADP + H+  (cytosol)
   Genes: Acinetobacter_baumannii_TCDC_AB0715__.RAST.CDS.844
   MetaNetX MNXR2985

3. phosphomethylpyrimidine kinase, EC 2.7.4.7
   4-Amino-2-methyl-5-phosphomethylpyrimidine + ATP → 2-Methyl-4-amino-5-hydroxymethylpyrimidine diphosphate + ADP  (cytosol)
   Genes: 980514.3.825_18.peg
   MetaNetX MNXR69768

4. thiamine-phosphate diphosphorylase, EC 2.5.1.3
   2-Methyl-4-amino-5-hydroxymethylpyrimidine diphosphate + 4-Methyl-5-(2-phosphoethyl)-thiazole + H+ → Diphosphate + Thiamin monophosphate  (cytosol)
   Genes: Acinetobacter_baumannii_TCDC_AB0715__.RAST.CDS.3053
   MetaNetX MNXR55960

5. thiamine-phosphate kinase, EC 2.7.4.16
   ATP + Thiamin monophosphate → ADP + Thiamine diphosphate  (cytosol)
   Genes: Acinetobacter_baumannii_TCDC_AB0715__.RAST.CDS.3957

6. Thiamine-phosphate diphosphorylase
   2-Methyl-4-amino-5-hydroxymethylpyrimidine diphosphate + 4-Methyl-5-[2-(phosphonooxy)ethyl]-1,3-thiazole-2-carboxylate + 2 H+ ⇌ CO2 + Diphosphate + Thiamin monophosphate  (cytosol)
   Genes: 980514.3.3003_5.peg

7. 4-amino-2-methyl-5-phosphomethylpyrimidine synthetase
   5-amino-1-(5-phospho-D-ribosyl)imidazole + H2O + NAD+ → 4-Amino-2-methyl-5-phosphomethylpyrimidine + 2 Formate + 3 H+ + NADH  (cytosol)
   MetaNetX MNXR68362

8. 4-amino-2-methyl-5-phosphomethylpyrimidine synthetase
   5-amino-1-(5-phospho-D-ribosyl)imidazole + S-Adenosyl-L-methionine → 4-Amino-2-methyl-5-phosphomethylpyrimidine + carbon monoxide + 5-Deoxyadenosine + Formate + 2 H+ + L-methionine  (cytosol)
   Genes: 980514.3.314_16.peg

9. Glycine oxidase, EC 1.4.3.19
   Glycine + O2 → Hydrogen peroxide + Iminoglycine  (cytosol)
   Genes: 980514.3.900.peg
   MetaNetX MNXR94114

10. Thiazole synthase
   1-deoxy-D-xylulose 5-phosphate + Iminoglycine + Thiocarboxy-[ThiS protein] ⇌ 2-[(2R,5Z)-2-Carboxy-4-methylthiazol-5(2H)-ylidene]ethyl phosphate + 2 H2O + H+ + [ThiS protein]  (cytosol)
   Genes: 980514.3.2738.peg

11. Glycine oxidase, EC 1.4.3.19, 1.4.3.3
   Glycine + H2O + O2 → glyoxylate + Hydrogen peroxide + Ammonium  (cytosol)
   Genes: Acinetobacter_baumannii_TCDC_AB0715__.RAST.CDS.921

12. hydroxyethylthiazole kinase, EC 2.7.1.50
   4-Methyl-5-(2-hydroxyethyl)-thiazole + ATP → 4-Methyl-5-(2-phosphoethyl)-thiazole + ADP + H+  (cytosol)
   Genes: Acinetobacter_baumannii_TCDC_AB0715__.RAST.CDS.2609
   MetaNetX MNXR2946

13. thiazole phosphate synthesis
   ATP + L-cysteine + 1-deoxy-D-xylulose 5-phosphate + L-tyrosine → 4-Hydroxy-benzyl alcohol + 4-Methyl-5-(2-phosphoethyl)-thiazole + L-alanine + AMP + CO2 + H2O + H+ + Diphosphate  (cytosol)
   Genes: unknown genes and Acinetobacter_baumannii_TCDC_AB0715__.RAST.CDS.2783 and Acinetobacter_baumannii_TCDC_AB0715__.RAST.CDS.2782 and unknown gene and Acinetobacter_baumannii_TCDC_AB0715__.RAST.CDS.1687
   MetaNetX MNXR69971

Subsystem: Thiamine metabolism